ecKmarx (ecModels, model): Chlorocyclohexane and chlorobenzene degradation
Organism: an organism that the file does not name
4 reactions and 1 gene.

1. 4-Carboxymethylenebut-2-en-4-olide lactonohydrolase (r_1079), EC 3.1.1.45
   cis-4-carboxymethylenebut-2-en-4-olide + H2O => 2-maleylacetate  (cytoplasm)
   Genes: KLMA_20377

2. 4-Carboxymethylenebut-2-en-4-olide lactonohydrolase (reversible) (r_1079_REV), EC 3.1.1.45
   2-maleylacetate => cis-4-carboxymethylenebut-2-en-4-olide + H2O  (cytoplasm)
   Genes: KLMA_20377

3. 4-carboxymethylenebut-2-en-4-olide lactonohydrolase (reversible) (r_1080_REV), EC 3.1.1.45
   2-maleylacetate => H2O + trans-4-carboxymethylenebut-2-en-4-olide  (cytoplasm)
   Genes: KLMA_20377

4. 4-carboxymethylenebut-2-en-4-olide lactonohydrolase (r_1080), EC 3.1.1.45
   H2O + trans-4-carboxymethylenebut-2-en-4-olide => 2-maleylacetate  (cytoplasm)
   Genes: KLMA_20377